Pentose phosphate pathway in Dickeya dadantii (strain Ech703)
Subsystem of Path2Models BMID000000141100, a genome-scale metabolic model of Dickeya dadantii (strain Ech703). It holds 29 reactions and 59 genes.
The model assigns no subsystems; reactions are grouped by the KEGG pathway of their KEGG reaction, so a group may be only a fragment of its pathway. Arrows are two-way because the pipeline did not curate directions.

1. D-fructose-1,6-bisphosphate D-glyceraldehyde-3-phosphate-lyase (glycerone-phosphate-forming), EC 4.1.2.13
   D-fructofuranose 1,6-bisphosphate(4-) <-> D-glyceraldehyde 3-phosphate + glycerone phosphate  (intracellular)
   Genes: Dd703_0555 or MetaCyc_GHJU_568_MONOMER

2. 2-dehydro-3-deoxy-D-gluconate-6-phosphate D-glyceraldehyde-3-phosphate-lyase, EC 4.1.2.-, 4.1.2.14
   pyruvate + D-glyceraldehyde 3-phosphate <-> 2-dehydro-3-deoxy-6-phosphonato-D-gluconate(3-)  (intracellular)
   Genes: Dd703_2135 or MetaCyc_GHJU_2176_MONOMER

3. ATP:2-dehydro-3-deoxy-D-gluconate 6-phosphotransferase, EC 2.7.1.45
   H(+) + 2-dehydro-3-deoxy-6-phosphonato-D-gluconate(3-) + ADP <-> ATP + 2-dehydro-3-deoxy-D-gluconate  (intracellular)
   Genes: Dd703_1379 or Dd703_3887 or MetaCyc_GHJU_3981_MONOMER

4. 6-Phospho-D-gluconate hydro-lyase(2-dehydro-3-deoxy-6-phospho-D-gluconate-forming), EC 4.2.1.12
   H2O + 2-dehydro-3-deoxy-6-phosphonato-D-gluconate(3-) <-> 6-phosphonatooxy-D-gluconate  (intracellular)
   Genes: Dd703_1227 or MetaCyc_GHJU_1257_MONOMER

5. 6-phospho-D-gluconate:NADP+ 2-oxidoreductase (decarboxylating), EC 1.1.1.-, 1.1.1.44
   CO(2) + D-ribulose 5-phosphate(2-) + NADPH <-> 6-phosphonatooxy-D-gluconate + NADP(+)  (intracellular)
   Genes: Dd703_1204 or MetaCyc_GHJU_1234_MONOMER

6. 6-Phospho-D-glucono-1,5-lactone lactonohydrolase, EC 3.1.1.31
   H2O + 6-O-phosphono-D-glucono-1,5-lactone <-> H(+) + 6-phosphonatooxy-D-gluconate  (intracellular)
   Genes: Dd703_1181 or MetaCyc_GHJU_1211_MONOMER

7. ATP:D-Gluconate 6-phosphotransferase, EC 2.7.1.12
   H(+) + 6-phosphonatooxy-D-gluconate + ADP <-> ATP + D-gluconate  (intracellular)
   Genes: Dd703_0266 or Dd703_1226 or MetaCyc_GHJU_270_MONOMER or MetaCyc_GHJU_1256_MONOMER

8. D-gluconate:NADP+ 2-oxidoreductase, EC 1.1.1.215
   H(+) + 2-dehydro-D-gluconate + NADPH <-> D-gluconate + NADP(+)  (intracellular)
   Genes: Dd703_0055 or MetaCyc_GHJU_55_MONOMER

9. D-Gluconate:(acceptor) 2-oxidoreductase, EC 1.1.99.3
   H(+) + D-gluconate + FAD <-> H(+) + FADH2 + 2-dehydro-D-gluconate  (intracellular)
   Genes: Dd703_0055

10. D-Glucono-1,5-lactone lactonohydrolase, EC 3.1.1.17
   H2O + D-glucono-1,5-lactone <-> H(+) + D-gluconate  (intracellular)

11. D-glucose-6-phosphate:NADP+ 1-oxidoreductase, EC 1.1.1.49
   H(+) + 6-O-phosphono-D-glucono-1,5-lactone + NADPH <-> NADP(+) + beta-D-glucose 6-phosphate(2-)  (intracellular)
   Genes: Dd703_2136 or MetaCyc_GHJU_2177_MONOMER

12. alpha-D-Glucose 6-phosphate ketol-isomerase, EC 5.1.3.15, 5.3.1.9
   alpha-D-glucose 6-phosphate(2-) <-> beta-D-glucose 6-phosphate(2-)  (intracellular)
   Genes: Dd703_0463 or Dd703_1974

13. 2-deoxy-D-ribose-5-phosphate acetaldehyde-lyase (D-glyceraldehyde-3-phosphate-forming), EC 4.1.2.4
   D-glyceraldehyde 3-phosphate + acetaldehyde <-> 2-deoxy-D-ribofuranose 5-phosphate(2-)  (intracellular)
   Genes: Dd703_3333 or MetaCyc_GHJU_3401_MONOMER

14. R02750, EC 2.7.1.15
   H(+) + 2-deoxy-D-ribofuranose 5-phosphate(2-) + ADP <-> ATP + Deoxyribose  (intracellular)
   Genes: Dd703_3974

15. 2-deoxy-D-ribose 1-phosphate 1,5-phosphomutase, EC 5.4.2.7
   2-deoxy-alpha-D-ribose 1-phosphate(2-) <-> 2-deoxy-D-ribofuranose 5-phosphate(2-)  (intracellular)
   Genes: Dd703_3331 or MetaCyc_GHJU_3399_MONOMER

16. Sedoheptulose-7-phosphate:D-glyceraldehyde-3-phosphate glycolaldehyde transferase, EC 2.2.1.1
   sedoheptulose 7-phosphate(2-) + D-glyceraldehyde 3-phosphate <-> D-xylulose 5-phosphate(2-) + D-ribose 5-phosphate  (intracellular)
   Genes: Dd703_0552 or Dd703_2148 or Dd703_3528 or Dd703_3529 or MetaCyc_GHJU_565_MONOMER or MetaCyc_GHJU_2189_MONOMER or MetaCyc_GHJU_3601_MONOMER or MetaCyc_GHJU_3602_MONOMER

17. ATP:D-ribose-5-phosphate diphosphotransferase, EC 2.7.6.1
   H(+) + AMP + 5-phosphoribosyl diphosphate <-> ATP + D-ribose 5-phosphate  (intracellular)
   Genes: Dd703_1852 or MetaCyc_GHJU_1892_MONOMER

18. D-Ribose 1,5-phosphomutase, EC 5.4.2.2, 5.4.2.7
   alpha-D-ribose 1-phosphate(2-) <-> D-ribose 5-phosphate  (intracellular)
   Genes: Dd703_3331 or Dd703_1123 or Dd703_3280 or MetaCyc_GHJU_3399_MONOMER

19. ATP:D-ribose 5-phosphotransferase, EC 2.7.1.15
   H(+) + ADP + D-ribose 5-phosphate <-> ATP + beta-D-ribose  (intracellular)
   Genes: Dd703_3974

20. D-ribose-5-phosphate aldose-ketose-isomerase, EC 5.3.1.20, 5.3.1.6
   D-ribulose 5-phosphate(2-) <-> D-ribose 5-phosphate  (intracellular)
   Genes: Dd703_0560 or Dd703_2150 or MetaCyc_GHJU_2191_MONOMER or MetaCyc_GHJU_573_MONOMER

21. D-Ribulose-5-phosphate 3-epimerase, EC 5.1.3.1
   D-xylulose 5-phosphate(2-) <-> D-ribulose 5-phosphate(2-)  (intracellular)
   Genes: Dd703_0342 or MetaCyc_GHJU_345_MONOMER

22. D-Fructose 6-phosphate:D-glyceraldehyde-3-phosphate glycolaldehyde transferase, EC 2.2.1.1
   D-xylulose 5-phosphate(2-) + D-erythrose 4-phosphate(2-) <-> D-glyceraldehyde 3-phosphate + beta-D-fructofuranose 6-phosphate(2-)  (intracellular)
   Genes: Dd703_0552 or Dd703_2148 or Dd703_3528 or Dd703_3529 or MetaCyc_GHJU_565_MONOMER or MetaCyc_GHJU_2189_MONOMER or MetaCyc_GHJU_3601_MONOMER or MetaCyc_GHJU_3602_MONOMER

23. sedoheptulose-7-phosphate:D-glyceraldehyde-3-phosphate glyceronetransferase, EC 2.2.1.2
   D-erythrose 4-phosphate(2-) + beta-D-fructofuranose 6-phosphate(2-) <-> sedoheptulose 7-phosphate(2-) + D-glyceraldehyde 3-phosphate  (intracellular)
   Genes: Dd703_0576 or Dd703_2149 or MetaCyc_GHJU_589_MONOMER or MetaCyc_GHJU_2190_MONOMER

24. ATP:D-fructose-6-phosphate 1-phosphotransferase, EC 2.7.1.11
   H(+) + D-fructofuranose 1,6-bisphosphate(4-) + ADP <-> ATP + beta-D-fructofuranose 6-phosphate(2-)  (intracellular)
   Genes: Dd703_3812 or Dd703_0542 or Dd703_3804 or MetaCyc_GHJU_3906_MONOMER

25. D-Fructose-1,6-bisphosphate 1-phosphohydrolase, EC 3.1.3.11
   H2O + D-fructofuranose 1,6-bisphosphate(4-) <-> beta-D-fructofuranose 6-phosphate(2-) + phosphate  (intracellular)
   Genes: Dd703_0542 or Dd703_3804 or Dd703_3812 or MetaCyc_GHJU_555_MONOMER or MetaCyc_GHJU_3898_MONOMER

26. alpha-D-Glucose 6-phosphate ketol-isomerase, EC 5.3.1.9
   beta-D-fructofuranose 6-phosphate(2-) <-> alpha-D-glucose 6-phosphate(2-)  (intracellular)
   Genes: Dd703_0463 or MetaCyc_GHJU_473_MONOMER

27. ADP:D-fructose-6-phosphate 1-phosphotransferase, EC 2.7.1.146
   H(+) + AMP + D-fructofuranose 1,6-bisphosphate(4-) <-> ADP + beta-D-fructofuranose 6-phosphate(2-)  (intracellular)
   Genes: Dd703_0542 or Dd703_3804 or Dd703_3812

28. ATP:ribose-1,5-bisphosphate phosphotransferase, EC 2.7.4.23
   5-phosphoribosyl diphosphate + ADP <-> ATP + alpha-D-ribose 1,5-bisphosphate  (intracellular)
   Genes: Dd703_1315

29. ATP:(R)-glycerate 2-phosphotransferase, EC 2.7.1.165, 2.7.1.31
   H(+) + 2-phospho-D-glycerate + ADP <-> D-glycerate + ATP  (intracellular)
   Genes: MetaCyc_GHJU_859_MONOMER

Genes: Dd703_0555, MetaCyc_GHJU_568_MONOMER, Dd703_3812, Dd703_0542, Dd703_3804, MetaCyc_GHJU_3906_MONOMER, MetaCyc_GHJU_555_MONOMER, MetaCyc_GHJU_3898_MONOMER, Dd703_0463, MetaCyc_GHJU_473_MONOMER, Dd703_1974, Dd703_1315, Dd703_2135, MetaCyc_GHJU_2176_MONOMER, Dd703_3974, Dd703_3331, MetaCyc_GHJU_3399_MONOMER, Dd703_3333, MetaCyc_GHJU_3401_MONOMER, Dd703_1852, MetaCyc_GHJU_1892_MONOMER, Dd703_1123, Dd703_3280, Dd703_0552, Dd703_2148, Dd703_3528, Dd703_3529, MetaCyc_GHJU_565_MONOMER, MetaCyc_GHJU_2189_MONOMER, MetaCyc_GHJU_3601_MONOMER, MetaCyc_GHJU_3602_MONOMER, Dd703_0560, Dd703_2150, MetaCyc_GHJU_2191_MONOMER, MetaCyc_GHJU_573_MONOMER, Dd703_0342, MetaCyc_GHJU_345_MONOMER, Dd703_1204, MetaCyc_GHJU_1234_MONOMER, Dd703_1181, MetaCyc_GHJU_1211_MONOMER, Dd703_2136, MetaCyc_GHJU_2177_MONOMER, Dd703_1379, Dd703_3887, MetaCyc_GHJU_3981_MONOMER, Dd703_1227, MetaCyc_GHJU_1257_MONOMER, Dd703_0266, Dd703_1226, MetaCyc_GHJU_270_MONOMER, MetaCyc_GHJU_1256_MONOMER, Dd703_0576, Dd703_2149, MetaCyc_GHJU_589_MONOMER, MetaCyc_GHJU_2190_MONOMER, Dd703_0055, MetaCyc_GHJU_55_MONOMER, MetaCyc_GHJU_859_MONOMER